Pathway: Carbapenem biosynthesis - Bacillus anthracis Ames
KEGG pathway ban00332
Organism: Bacillus anthracis Ames (Prokaryotes > Bacteria > Bacilli > Bacillus)
Genes are placed on KEGG's reference pathway by orthology. The organism may not use every step.
Class: Metabolism > Biosynthesis of other secondary metabolites

[Reactions]
L-Glutamate => L-Glutamyl 5-phosphate. ATP + L-Glutamate <=> ADP + L-Glutamyl 5-phosphate (R00239, EC 2.7.2.11). Catalysed by glutamate 5-kinase: proB (BA_2993).
L-Glutamyl 5-phosphate => L-Glutamate 5-semialdehyde. L-Glutamate 5-semialdehyde + Orthophosphate + NADP+ <=> L-Glutamyl 5-phosphate + NADPH + H+ (R03313, EC 1.2.1.41). Catalysed by glutamate-5-semialdehyde dehydrogenase: proA (BA_2992).
